One subsystem of AGORA2 Staphylococcus aureus M0329, a genome-scale metabolic model of Staphylococcus aureus M0329, version 2.01: 17 reactions and 16 genes.

1. ATP phosphoribosyltransferase, EC 2.4.2.17
   ATP + 5-Phospho-alpha-D-ribose 1-diphosphate → Diphosphate + 1-(5-Phosphoribosyl)-ATP  (cytosol)
   Genes: 1157022.3.2633_2.peg
   MetaNetX MNXR68424

2. phosphoribosyl-ATP pyrophosphatase, EC 3.6.1.31
   H2O + 1-(5-Phosphoribosyl)-ATP → H+ + Diphosphate + 1-(5-Phosphoribosyl)-AMP  (cytosol)
   Genes: 1157022.3.2625_5_4.peg
   MetaNetX MNXR4426

3. phosphoribosyl-AMP cyclohydrolase, EC 3.5.4.19
   H2O + 1-(5-Phosphoribosyl)-AMP → 1-(5-Phosphoribosyl)-5-[(5-phosphoribosylamino)methylideneamino]imidazole-4-carboxamide  (cytosol)
   Genes: 1157022.3.2625_5_4.peg
   MetaNetX MNXR4424

4. 1-(5-phosphoribosyl)-5-[(5-phosphoribosylamino)methylideneamino)imidazole-4-carboxamide isomerase, EC 5.3.1.16
   1-(5-Phosphoribosyl)-5-[(5-phosphoribosylamino)methylideneamino]imidazole-4-carboxamide ⇌ 5-[(5-phospho-1-deoxyribulos-1-ylamino)methylideneamino]-1-(5-phosphoribosyl)imidazole-4-carboxamide  (cytosol)
   Genes: 1157022.3.2627_6.peg
   MetaNetX MNXR4439

5. Imidazole-glycerol-3-phosphate synthase, EC 2.4.2.-
   L-glutamine + 5-[(5-phospho-1-deoxyribulos-1-ylamino)methylideneamino]-1-(5-phosphoribosyl)imidazole-4-carboxamide → 5-Amino-1-(5-Phospho-D-ribosyl)imidazole-4-carboxamide + D-erythro-1-(Imidazol-4-yl)glycerol 3-phosphate + L-glutamate + H+  (cytosol)
   Genes: 1157022.3.2628_7.peg
   MetaNetX MNXR31741

6. imidazoleglycerol-phosphate dehydratase, EC 4.2.1.19
   D-erythro-1-(Imidazol-4-yl)glycerol 3-phosphate → H2O + 3-(Imidazol-4-yl)-2-oxopropyl phosphate  (cytosol)
   Genes: 1157022.3.2629_8.peg
   MetaNetX MNXR3090

7. Histidinol-phosphate aminotransferase (EC 2.6.1.9)
   2-Oxoglutarate + L-Histidinol phosphate ⇌ L-glutamate + 3-(Imidazol-4-yl)-2-oxopropyl phosphate  (cytosol)
   Genes: SYI_RS07815 and SYI_RS17625
   MetaNetX MNXR31722

8. histidinol-phosphatase, EC 3.1.3.15
   H2O + L-Histidinol phosphate → L-Histidinol + phosphate  (cytosol)
   MetaNetX MNXR2969

9. histidinol dehydrogenase, EC 1.1.1.23
   H2O + L-Histidinol + 2 NAD+ → 3 H+ + L-histidine + 2 NADH  (cytosol)
   Genes: 1157022.3.2631_15.peg
   MetaNetX MNXR2968

10. Histidase, EC 4.3.1.3
   L-histidine → Ammonium + Urocanate  (cytosol)
   Genes: SYI_RS17840
   MetaNetX MNXR83116

11. Urocanase, EC 4.2.1.49
   H2O + Urocanate → 4-Imidazolone-5-propanoate  (cytosol)
   Genes: SYI_RS15925
   KEGG R02914; MetaNetX MNXR105150

12. Imidazolonepropionase, EC 3.5.2.7
   4-Imidazolone-5-propanoate + H2O → N-Formimidoyl-L-glutamate + H+  (cytosol)
   Genes: SYI_RS15920
   Rhea 23663; KEGG R02288; MetaNetX MNXR100896

13. formimidoylglutamase, EC 3.5.3.8
   N-Formimidoyl-L-glutamate + H2O + H+ → Formamide + L-glutamate  (cytosol)
   Genes: SYI_RS15940
   MetaNetX MNXR33152

14. L-histidinol:NAD+ oxidoreductase
   L-Histidinol + NAD+ ⇌ H+ + L-Histidinal + NADH  (cytosol)
   Genes: SYI_RS17630
   MetaNetX MNXR58251

15. L-histidinal:NAD+ oxidoreductase
   H2O + L-Histidinal + NAD+ → 2 H+ + L-histidine + NADH  (cytosol)
   Genes: SYI_RS17630
   MetaNetX MNXR59227

16. Imidazole Acetaldeyde Dehydrogenase, EC 1.2.1.3
   H2O + imidazole-4-acetaldehyde + NAD+ → 2 H+ + imidazol-4-ylacetate + NADH  (cytosol)
   Genes: SYI_RS14035 or SYI_RS14910
   Rhea 31062; KEGG R04065; MetaNetX MNXR95745

17. iad[c] amidohydrolase, EC 3.5.1.4
   H2O + Indole-3-acetamide → indole-3-acetate + Ammonium  (cytosol)
   Genes: SYI_RS14460
   MetaNetX MNXR81679

Subsystem: Histidine metabolism